Cardiolipin Biosynthesis CL(a-13:0/i-14:0/i-18:0/i-17:0) (SMP0046125, PW047031)

Organism: Homo sapiens
Category: Disease

Description:
Cardiolipin (CL) is an important component of the inner mitochondrial membrane where it constitutes about 20% of the total lipid composition. It is essential for the optimal function of numerous enzymes that are involved in mitochondrial energy metabolism. (Wikipedia) Cardiolipin biosynthesis occurs mainly in the mitochondria, but there also exists an alternative synthesis route for CDP-diacylglycerol that takes place in the endoplasmic reticulum. This second route may supplement this pathway. All membrane-localized enzymes are coloured dark green in the image. First, dihydroxyacetone phosphate (or glycerone phosphate) from glycolysis is used by the cytosolic enzyme glycerol-3-phosphate dehydrogenase [NAD(+)] to synthesize sn-glycerol 3-phosphate. Second, the mitochondrial outer membrane enzyme glycerol-3-phosphate acyltransferase esterifies an acyl-group to the sn-1 position of sn-glycerol 3-phosphate to form 1-acyl-sn-glycerol 3-phosphate (lysophosphatidic acid or LPA). Third, the enzyme 1-acyl-sn-glycerol-3-phosphate acyltransferase converts LPA into phosphatidic acid (PA or 1,2-diacyl-sn-glycerol 3-phosphate) by esterifying an acyl-group to the sn-2 position of the glycerol backbone. PA is then transferred to the inner mitochondrial membrane to continue cardiolipin synthesis. Fourth, magnesium-dependent phosphatidate cytidylyltransferase catalyzes the conversion of PA into CDP-diacylglycerol. Fifth, CDP-diacylglycerol--glycerol-3-phosphate 3-phosphatidyltransferase synthesizes phosphatidylglycerophosphate (PGP). Sixth, phosphatidylglycerophosphatase and protein-tyrosine phosphatase dephosphorylates PGP to form phosphatidylglycerol (PG). Last, cardiolipin synthase catalyzes the synthesis of cardiolipin by transferring a phosphatidyl group from a second CDP-diacylglycerol to PG. It requires a divalent metal cation cofactor. Newly synthesized cardiolipins undergo remodeling, a process carried out by the enzyme tafazzin. A mutated tafazzin gene disrupts this post-synthetic remodeling and causes Barth syndrome (BTHS), an X-linked human disease (PMID: 16973164). BTHS patients seem to lack acyl specificity and consequently, many potential cardiolipin species can exist (PMID: 16226238).

Reactions:
1. NADH + Dihydroxyacetone phosphate + Hydrogen Ion => NAD + Glycerol 3-phosphate; enzyme: Glycerol-3-phosphate dehydrogenase [NAD(+)], cytoplasmic (GPD1)
2. Anteisotridecanoyl-CoA + Glycerol 3-phosphate => Coenzyme A + LPA(a-13:0/0:0); enzyme: Glycerol-3-phosphate acyltransferase 1, mitochondrial (GPAM)
3. LPA(a-13:0/0:0) + Isotetradecanoyl-CoA => Coenzyme A + PA(a-13:0/i-14:0); enzyme: 1-acyl-sn-glycerol-3-phosphate acyltransferase epsilon (AGPAT5)
4. Cytidine triphosphate + PA(a-13:0/i-14:0) => CDP-DG(a-13:0/i-14:0) + Pyrophosphate; enzyme: Phosphatidate cytidylyltransferase 2 (CDS2); EC 2.7.7.41
5. CDP-DG(a-13:0/i-14:0) + Glycerol 3-phosphate => Cytidine monophosphate + PGP(a-13:0/i-14:0); enzyme: CDP-diacylglycerol--glycerol-3-phosphate 3-phosphatidyltransferase, mitochondrial (PGS1); EC 2.7.8.5
6. Water + PGP(a-13:0/i-14:0) => PG(a-13:0/i-14:0) + Phosphate; enzyme: Phosphatidylglycerophosphatase and protein-tyrosine phosphatase 1 (PTPMT1)
7. CDP-DG(i-18:0/i-17:0) + PG(a-13:0/i-14:0) => Cytidine monophosphate + CL(a-13:0/i-14:0/i-18:0/i-17:0); enzyme: Cardiolipin synthase (CRLS1)

Linked pathways:
Glycolysis via Dihydroxyacetone phosphate

Proteins:
Phosphatidate cytidylyltransferase 2 (CDS2, O95674); Cardiolipin synthase (CRLS1, Q9UJA2); CDP-diacylglycerol--glycerol-3-phosphate 3-phosphatidyltransferase, mitochondrial (PGS1, Q32NB8); Glycerol-3-phosphate acyltransferase 1, mitochondrial (GPAM, Q9HCL2); Glycerol-3-phosphate dehydrogenase [NAD(+)], cytoplasmic (GPD1, P21695); Phosphatidylglycerophosphatase and protein-tyrosine phosphatase 1 (PTPMT1, Q8WUK0); 1-acyl-sn-glycerol-3-phosphate acyltransferase epsilon (AGPAT5, Q9NUQ2)

Metabolites:
Anteisotridecanoyl-CoA; CDP-DG(a-13:0/i-14:0); CDP-DG(i-18:0/i-17:0); CL(a-13:0/i-14:0/i-18:0/i-17:0); Coenzyme A; Cytidine monophosphate; Cytidine triphosphate; Dihydroxyacetone phosphate; Glycerol 3-phosphate; Hydrogen Ion; Isotetradecanoyl-CoA; LPA(a-13:0/0:0); NAD; NADH; PA(a-13:0/i-14:0); PG(a-13:0/i-14:0); PGP(a-13:0/i-14:0); Phosphate; Pyrophosphate; Water

References:
PMID 16678169, PMID 21173190, PMID 22409430, PMID 18238778, PMID 16460752, PMID 24549054, PMID 7772607, PMID 14702039, PMID 17974005